TETRAHYDROBIOPTERIN METABOLISM in an organism or community that the file does not name
Subsystem of Mergem of Mus musculus translated to metanetx (mergem v1.1.0) (natJimenez/eukaryo_methods), a genome-scale metabolic model of an organism or community that the file does not name. It holds 8 reactions and 10 genes.
The model file names no subsystems; reactions are grouped by the subsystem or pathway that their identifiers have in BiGG, VMH, KEGG or MetaCyc, so a group may be only a fragment of its pathway.

1. 6-Lactoyl-5,6,7,8-tetrahydropterin:NADP+ 2-oxidoreductase Folate biosynthesis EC:1.1.1.220 (MNXR138943), EC 1.1.1.153
   6-Pyruvoyl-5,6,7,8-Tetrahydropterin + H+ + NADPH => 6-Lactoyl-5,6,7,8-Tetrahydropterin + NADP+  (cytoplasm)
   Genes: 100767396

2. Tetrahydrobiopterin:NADP+ oxidoreductase Folate biosynthesis EC:1.1.1.153 (MNXR138942)
   6-Lactoyl-5,6,7,8-Tetrahydropterin + H+ + NADPH => NADP+ + 5,6,7,8-Tetrahydrobiopterin  (cytoplasm)
   Genes: 100767396

3. L-Tryptophan, Tetrahydrobiopterin:Oxygen Oxidoreductase (5-Hydroxylating) (MNXR163342)
   Oxygen + 5,6,7,8-Tetrahydrobiopterin + L-Tryptophan => 5-Hydroxy-L-Tryptophan + 6,7-Dihydrobiopterin + H2O  (cytoplasm)
   Genes: (100767923) or (100763947)

4. NADPH:6,7-dihydropteridine oxidoreductase Folate biosynthesis EC:1.5.1.34 (MNXR138941)
   6,7-Dihydrobiopterin + H+ + NADPH => NADP+ + 5,6,7,8-Tetrahydrobiopterin  (cytoplasm)
   Genes: 100769495

5. 4A-Hydroxytetrahydrobiopterin Dehydratase (MNXR143331)
   4A-Hydroxytetrahydrobiopterin <=> Quinonoid Dihydrobiopterin + H2O  (nucleus)
   Genes: (100767749) or (100762703)

6. 4A-Hydroxytetrahydrobiopterin Dehydratase (MNXR143339)
   O2-4A-Cyclic-Tetrahydrobiopterin <=> Quinonoid Dihydrobiopterin  (nucleus)
   Genes: (100767749) or (100762703)

7. 4A-Hydroxytetrahydrobiopterin Dehydratase (MNXR103536)
   4A-Hydroxytetrahydrobiopterin <=> O2-4A-Cyclic-Tetrahydrobiopterin + H2O  (nucleus)
   Genes: (100767749) or (100762703)

8. 2-Amino-4-Hydroxy-6- (Erythro-1, 2, 3-Trihydroxypropyl) Dihydropteridine Triphosphate Phosphohydrolase (Alkaline Optimum) (MNXR151843~)
   7,8-Dihydroneopterin 3-Triphosphate + 3 H2O => Dihydroneopterin + 2 H+ + 3 Orthophosphate  (cytoplasm)
   Genes: (100771587) or (100751774) or (100750903) or (100751196)

Genes: 100767396, 100767923, 100763947, 100767749, 100762703, 100769495, 100771587, 100751774, 100750903, 100751196